487215.4 (emmamglass/PATHGENN): Selenocompound metabolism
Organism: Streptococcus pyogenes Alab49
5 reactions and 13 genes.
The model file names no subsystems; reactions are grouped by the subsystem or pathway that their identifiers have in BiGG, VMH, KEGG or MetaCyc, so a group may be only a fragment of its pathway.
Identifiers like rpe:RPE_1761 are KEGG genes, often of other species, which seem to stand in for this genome's matching genes.

- Selenate + ATP <-> PPi + Adenylylselenate in the cytosol. ATP:selenate adenylyltransferase (EC 2.7.7.4), encoded by rpe:RPE_1761 or gao:A2G06_08380 or bvl:BF3285c1_0489 or gur:Gura_3828 or fer:FNB15_04195.
- Selenocystathionine + H2O <-> Selenohomocysteine + NH3 + Pyruvate in the cytosol. Selenocystathionine L-homocysteine-lyase (deaminating) (EC 4.4.1.8), encoded by spi:MGAS10750_Spy0152 or fia:NA23_01565.
- 5-Methyltetrahydropteroyltri-L-glutamate + Selenohomocysteine <-> Tetrahydropteroyltri-L-glutamate + Selenomethionine in the cytosol. 5-methyltetrahydropteroyltri-L-glutamate:L-selenohomocysteine Se-methyltransferase (EC 2.1.1.13, 2.1.1.14), encoded by daa:AKL17_2636.
- Selenite + 3 NADPH + 4 H+ <-> 3 H2O + 3 NADP + Selenide in the cytosol. Hydrogen selenide:NADP+ oxidoreductase (EC 1.8.1.-, 1.8.1.9), encoded by taci:TDSAC_0959 or stz:SPYALAB49_001402 or mhad:B586_16720 or sphz:E3D81_00260 or bprc:D521_1445.
- Methylselenic acid + 2 NADPH + 3 H+ <-> Methaneselenol + 2 H2O + 2 NADP in the cytosol. methaneselenol:NADP+ oxidoreductase (EC 1.8.1.9), encoded by taci:TDSAC_0959 or stz:SPYALAB49_001402 or mhad:B586_16720 or sphz:E3D81_00260 or bprc:D521_1445.